One subsystem of Halomonas_RASTV3 (EnuhBlaise/Halomonas-elongata-Genome-Scale-Model), a genome-scale metabolic model of an organism or community that the file does not name: 7 reactions and 6 genes.
The model file names no subsystems; reactions are grouped by the subsystem or pathway that their identifiers have in BiGG, VMH, KEGG or MetaCyc, so a group may be only a fragment of its pathway.

reaction | equation | compartment | EC | gene rule | PMID
Acetyl CoA C acyltransferase  decanoyl CoA | Acetyl-CoA + Decanoyl CoA <-> 3-Oxododecanoyl-CoA + Coenzyme A | cytosol | 2.3.1.16 | - | -
Acetyl CoA C acyltransferase  dodecanoyl CoA | Acetyl-CoA + Dodecanoyl CoA n C120CoA <-> 3-Oxotetradecanoyl-CoA + Coenzyme A | cytosol | - | - | -
Acyl CoA dehydrogenase  2 methylbutnoyl CoA | O2 + 2 2-Methylbutanoyl-CoA -> 2 H2O + 2 Trans-2-Methylbut-2-enoyl-CoA | cytosol | 1.3.99.2 | fig_6666666_879901_peg_403 | -
Acyl CoA dehydrogenase  decanoyl CoA | Nicotinamide adenine dinucleotide + Decanoyl CoA <-> Trans-Dec-2-enoyl-CoA + H+ + Nicotinamide adenine dinucleotide - reduced | cytosol | 1.1.1, 1.3.99.3 | fig_6666666_879901_peg_403 | -
Acyl CoA dehydrogenase  dodecanoyl CoA | Nicotinamide adenine dinucleotide + Dodecanoyl CoA n C120CoA <-> H+ + Nicotinamide adenine dinucleotide - reduced + Trans Dodec 2 enoyl CoA | cytosol | - | fig_6666666_879901_peg_403 | -
B-ketoacyl synthetase (n-C14:0) | Acetyl-CoA + 17 H+ + 6 Malonyl-CoA + 12 Nicotinamide adenine dinucleotide phosphate - reduced -> 6 CO2 + 7 Coenzyme A + 5 H2O + 12 Nicotinamide adenine dinucleotide phosphate + Tetradecanoate (n-C14:0) | cytosol | 2.3.1.41 | fig_6666666_879901_peg_897 or (fig_6666666_879901_peg_3264 and fig_6666666_879901_peg_897) | -
3 hydroxyacyl CoA dehydratase  3 hydroxybutanoyl CoA | S 3 Hydroxybutyryl CoA <-> Crotonoyl-CoA + H2O | cytosol | 4.2.1.150, 4.2.1.17, 4.2.1.55 | fig|6666666.879901.peg.1330 or fig|6666666.879901.peg.2359 or fig|6666666.879901.peg.3259 | -

Subsystem: Lipids